Path2Models BMID000000142252: Biosynthesis of vancomycin group antibiotics
Organism: Stenotrophomonas maltophilia D457
1 reaction and 1 gene.
The model assigns no subsystems; reactions are grouped by the KEGG pathway of their KEGG reaction, so a group may be only a fragment of its pathway. Arrows are two-way because the pipeline did not curate directions.

- H2O + dTDP-4-dehydro-6-deoxy-alpha-D-glucose <-> dTDP-alpha-D-glucose in the intracellular. dTDPglucose 4,6-hydro-lyase (EC 4.2.1.46), encoded by SMD_0544.